Pathway: Fatty acid metabolism - Zymomonas mobilis subsp. mobilis NCIMB 11163
KEGG pathway zmn01212
Organism: Zymomonas mobilis subsp. mobilis NCIMB 11163 (Prokaryotes > Bacteria > Alphaproteobacteria > Zymomonas)
The steps and any description are KEGG's general ones. This genome's genes are matched to them by orthology.
Class: Pathway map

[Fatty acid biosynthesis, elongation (module M00083, complete in this genome)]
1) Acetyl-[acyl-carrier protein] + Malonyl-[acyl-carrier protein] => Acetoacetyl-[acp]. Acetyl-[acyl-carrier protein] + Malonyl-[acyl-carrier protein] <=> Acetoacetyl-[acp] + CO2 + Acyl-carrier protein (R04355, EC 2.3.1.179). Catalysed by 3-oxoacyl-[acyl-carrier-protein] synthase II: Za10_0063.
2) Acetoacetyl-[acp] => (3R)-3-Hydroxybutanoyl-[acyl-carrier protein]. (3R)-3-Hydroxybutanoyl-[acyl-carrier protein] + NADP+ <=> Acetoacetyl-[acp] + NADPH + H+ (R04533, EC 1.1.1.100). Catalysed by 3-oxoacyl-[acyl-carrier protein] reductase: Za10_0111, Za10_1883.
3) (3R)-3-Hydroxybutanoyl-[acyl-carrier protein] => But-2-enoyl-[acyl-carrier protein]. (3R)-3-Hydroxybutanoyl-[acyl-carrier protein] <=> But-2-enoyl-[acyl-carrier protein] + H2O (R04428, EC 4.2.1.59). Catalysed by 3-hydroxyacyl-[acyl-carrier-protein] dehydratase: Za10_0180.
4) But-2-enoyl-[acyl-carrier protein] => Butyryl-[acp]. Butyryl-[acp] + NAD+ <=> But-2-enoyl-[acyl-carrier protein] + NADH + H+ (R04429, EC 1.3.1.9). Catalysed by enoyl-[acyl-carrier protein] reductase I: Za10_1527; enoyl-[acyl-carrier protein] reductase II: Za10_1565. Alternatively: Butyryl-[acp] + NADP+ <=> But-2-enoyl-[acyl-carrier protein] + NADPH + H+ (R04430, EC 1.3.1.10). Catalysed by enoyl-[acyl-carrier protein] reductase I: Za10_1527.
5) Butyryl-[acp] + Malonyl-[acyl-carrier protein] => 3-Oxohexanoyl-[acp]. Butyryl-[acp] + Malonyl-[acyl-carrier protein] <=> 3-Oxohexanoyl-[acp] + CO2 + Acyl-carrier protein (R04952, EC 2.3.1.179). Catalysed by 3-oxoacyl-[acyl-carrier-protein] synthase II: Za10_0063.
6) 3-Oxohexanoyl-[acp] => (3R)-3-Hydroxyhexanoyl-[acyl-carrier protein]. (3R)-3-Hydroxyhexanoyl-[acyl-carrier protein] + NADP+ <=> 3-Oxohexanoyl-[acp] + NADPH + H+ (R04953, EC 1.1.1.100). Catalysed by 3-oxoacyl-[acyl-carrier protein] reductase: Za10_0111, Za10_1883.
7) (3R)-3-Hydroxyhexanoyl-[acyl-carrier protein] => trans-Hex-2-enoyl-[acp]. (3R)-3-Hydroxyhexanoyl-[acyl-carrier protein] <=> trans-Hex-2-enoyl-[acp] + H2O (R04954, EC 4.2.1.59). Catalysed by 3-hydroxyacyl-[acyl-carrier-protein] dehydratase: Za10_0180.
8) trans-Hex-2-enoyl-[acp] => Hexanoyl-[acp]. Hexanoyl-[acp] + NAD+ <=> trans-Hex-2-enoyl-[acp] + NADH + H+ (R04955, EC 1.3.1.9). Catalysed by enoyl-[acyl-carrier protein] reductase I: Za10_1527; enoyl-[acyl-carrier protein] reductase II: Za10_1565. Alternatively: Hexanoyl-[acp] + NADP+ <=> trans-Hex-2-enoyl-[acp] + NADPH + H+ (R04956, EC 1.3.1.10). Catalysed by enoyl-[acyl-carrier protein] reductase I: Za10_1527.
9) Hexanoyl-[acp] + Malonyl-[acyl-carrier protein] => 3-Oxooctanoyl-[acp]. Hexanoyl-[acp] + Malonyl-[acyl-carrier protein] <=> 3-Oxooctanoyl-[acp] + CO2 + Acyl-carrier protein (R04957, EC 2.3.1.179). Catalysed by 3-oxoacyl-[acyl-carrier-protein] synthase II: Za10_0063.
10) 3-Oxooctanoyl-[acp] => (3R)-3-Hydroxyoctanoyl-[acyl-carrier protein]. (3R)-3-Hydroxyoctanoyl-[acyl-carrier protein] + NADP+ <=> 3-Oxooctanoyl-[acp] + NADPH + H+ (R04536, EC 1.1.1.100). Catalysed by 3-oxoacyl-[acyl-carrier protein] reductase: Za10_0111, Za10_1883.
11) (3R)-3-Hydroxyoctanoyl-[acyl-carrier protein] => trans-Oct-2-enoyl-[acp]. (3R)-3-Hydroxyoctanoyl-[acyl-carrier protein] <=> trans-Oct-2-enoyl-[acp] + H2O (R04537, EC 4.2.1.59). Catalysed by 3-hydroxyacyl-[acyl-carrier-protein] dehydratase: Za10_0180.
12) trans-Oct-2-enoyl-[acp] => Octanoyl-[acp]. Octanoyl-[acp] + NAD+ <=> trans-Oct-2-enoyl-[acp] + NADH + H+ (R04958, EC 1.3.1.9). Catalysed by enoyl-[acyl-carrier protein] reductase I: Za10_1527; enoyl-[acyl-carrier protein] reductase II: Za10_1565. Alternatively: Octanoyl-[acp] + NADP+ <=> trans-Oct-2-enoyl-[acp] + NADPH + H+ (R04959, EC 1.3.1.10). Catalysed by enoyl-[acyl-carrier protein] reductase I: Za10_1527.
13) Octanoyl-[acp] + Malonyl-[acyl-carrier protein] => 3-Oxodecanoyl-[acp]. Octanoyl-[acp] + Malonyl-[acyl-carrier protein] <=> 3-Oxodecanoyl-[acp] + CO2 + Acyl-carrier protein (R04960, EC 2.3.1.179). Catalysed by 3-oxoacyl-[acyl-carrier-protein] synthase II: Za10_0063.
14) 3-Oxodecanoyl-[acp] => (3R)-3-Hydroxydecanoyl-[acyl-carrier protein]. (3R)-3-Hydroxydecanoyl-[acyl-carrier protein] + NADP+ <=> 3-Oxodecanoyl-[acp] + NADPH (R04534, EC 1.1.1.100). Catalysed by 3-oxoacyl-[acyl-carrier protein] reductase: Za10_0111, Za10_1883.
15) (3R)-3-Hydroxydecanoyl-[acyl-carrier protein] => trans-Dec-2-enoyl-[acp]. (3R)-3-Hydroxydecanoyl-[acyl-carrier protein] <=> trans-Dec-2-enoyl-[acp] + H2O (R04535, EC 4.2.1.59). Catalysed by 3-hydroxyacyl-[acyl-carrier-protein] dehydratase: Za10_0180.
16) trans-Dec-2-enoyl-[acp] => Decanoyl-[acp]. Decanoyl-[acp] + NAD+ <=> trans-Dec-2-enoyl-[acp] + NADH + H+ (R04961, EC 1.3.1.9). Catalysed by enoyl-[acyl-carrier protein] reductase I: Za10_1527; enoyl-[acyl-carrier protein] reductase II: Za10_1565. Alternatively: Decanoyl-[acp] + NADP+ <=> trans-Dec-2-enoyl-[acp] + NADPH + H+ (R04962, EC 1.3.1.10). Catalysed by enoyl-[acyl-carrier protein] reductase I: Za10_1527.
17) Decanoyl-[acp] + Malonyl-[acyl-carrier protein] => 3-Oxododecanoyl-[acp]. Decanoyl-[acp] + Malonyl-[acyl-carrier protein] <=> 3-Oxododecanoyl-[acp] + CO2 + Acyl-carrier protein (R04963, EC 2.3.1.179). Catalysed by 3-oxoacyl-[acyl-carrier-protein] synthase II: Za10_0063.
18) 3-Oxododecanoyl-[acp] => (3R)-3-Hydroxydodecanoyl-[acyl-carrier protein]. (3R)-3-Hydroxydodecanoyl-[acyl-carrier protein] + NADP+ <=> 3-Oxododecanoyl-[acp] + NADPH + H+ (R04964, EC 1.1.1.100). Catalysed by 3-oxoacyl-[acyl-carrier protein] reductase: Za10_0111, Za10_1883.
19) (3R)-3-Hydroxydodecanoyl-[acyl-carrier protein] => trans-Dodec-2-enoyl-[acp]. (3R)-3-Hydroxydodecanoyl-[acyl-carrier protein] <=> trans-Dodec-2-enoyl-[acp] + H2O (R04965, EC 4.2.1.59). Catalysed by 3-hydroxyacyl-[acyl-carrier-protein] dehydratase: Za10_0180.
20) trans-Dodec-2-enoyl-[acp] => Dodecanoyl-[acyl-carrier protein]. Dodecanoyl-[acyl-carrier protein] + NAD+ <=> trans-Dodec-2-enoyl-[acp] + NADH + H+ (R04724, EC 1.3.1.9). Catalysed by enoyl-[acyl-carrier protein] reductase I: Za10_1527; enoyl-[acyl-carrier protein] reductase II: Za10_1565. Alternatively: Dodecanoyl-[acyl-carrier protein] + NADP+ <=> trans-Dodec-2-enoyl-[acp] + NADPH + H+ (R04725, EC 1.3.1.10). Catalysed by enoyl-[acyl-carrier protein] reductase I: Za10_1527.
21) Dodecanoyl-[acyl-carrier protein] + Malonyl-[acyl-carrier protein] => 3-Oxotetradecanoyl-[acp]. Dodecanoyl-[acyl-carrier protein] + Malonyl-[acyl-carrier protein] <=> 3-Oxotetradecanoyl-[acp] + CO2 + Acyl-carrier protein (R04726, EC 2.3.1.179). Catalysed by 3-oxoacyl-[acyl-carrier-protein] synthase II: Za10_0063.
22) 3-Oxotetradecanoyl-[acp] => (3R)-3-Hydroxytetradecanoyl-[acyl-carrier protein]. (3R)-3-Hydroxytetradecanoyl-[acyl-carrier protein] + NADP+ <=> 3-Oxotetradecanoyl-[acp] + NADPH + H+ (R04566, EC 1.1.1.100). Catalysed by 3-oxoacyl-[acyl-carrier protein] reductase: Za10_0111, Za10_1883.
23) (3R)-3-Hydroxytetradecanoyl-[acyl-carrier protein] => trans-Tetradec-2-enoyl-[acp]. (3R)-3-Hydroxytetradecanoyl-[acyl-carrier protein] <=> trans-Tetradec-2-enoyl-[acp] + H2O (R04568, EC 4.2.1.59). Catalysed by 3-hydroxyacyl-[acyl-carrier-protein] dehydratase: Za10_0180.
24) trans-Tetradec-2-enoyl-[acp] => Tetradecanoyl-[acp]. Tetradecanoyl-[acp] + NAD+ <=> trans-Tetradec-2-enoyl-[acp] + NADH + H+ (R04966, EC 1.3.1.9). Catalysed by enoyl-[acyl-carrier protein] reductase I: Za10_1527; enoyl-[acyl-carrier protein] reductase II: Za10_1565. Alternatively: Tetradecanoyl-[acp] + NADP+ <=> trans-Tetradec-2-enoyl-[acp] + NADPH + H+ (R04967, EC 1.3.1.10). Catalysed by enoyl-[acyl-carrier protein] reductase I: Za10_1527.
25) Tetradecanoyl-[acp] + Malonyl-[acyl-carrier protein] => 3-Oxohexadecanoyl-[acp]. Tetradecanoyl-[acp] + Malonyl-[acyl-carrier protein] <=> 3-Oxohexadecanoyl-[acp] + CO2 + Acyl-carrier protein (R04968, EC 2.3.1.179). Catalysed by 3-oxoacyl-[acyl-carrier-protein] synthase II: Za10_0063.
26) 3-Oxohexadecanoyl-[acp] => (3R)-3-Hydroxypalmitoyl-[acyl-carrier protein]. (3R)-3-Hydroxypalmitoyl-[acyl-carrier protein] + NADP+ <=> 3-Oxohexadecanoyl-[acp] + NADPH + H+ (R04543, EC 1.1.1.100). Catalysed by 3-oxoacyl-[acyl-carrier protein] reductase: Za10_0111, Za10_1883.
27) (3R)-3-Hydroxypalmitoyl-[acyl-carrier protein] => trans-Hexadec-2-enoyl-[acp]. (3R)-3-Hydroxypalmitoyl-[acyl-carrier protein] <=> trans-Hexadec-2-enoyl-[acp] + H2O (R04544, EC 4.2.1.59). Catalysed by 3-hydroxyacyl-[acyl-carrier-protein] dehydratase: Za10_0180.
28) trans-Hexadec-2-enoyl-[acp] => Hexadecanoyl-[acp]. Hexadecanoyl-[acp] + NAD+ <=> trans-Hexadec-2-enoyl-[acp] + NADH + H+ (R04969, EC 1.3.1.9). Catalysed by enoyl-[acyl-carrier protein] reductase I: Za10_1527; enoyl-[acyl-carrier protein] reductase II: Za10_1565. Alternatively: Hexadecanoyl-[acp] + NADP+ <=> trans-Hexadec-2-enoyl-[acp] + NADPH + H+ (R04970, EC 1.3.1.10). Catalysed by enoyl-[acyl-carrier protein] reductase I: Za10_1527.

[Fatty acid biosynthesis, initiation (module M00082, complete in this genome)]
1) Acetyl-CoA => Malonyl-CoA. ATP + Acetyl-CoA + HCO3- <=> ADP + Orthophosphate + Malonyl-CoA (R00742, EC 6.4.1.2). Catalysed by acetyl-CoA carboxylase, biotin carboxylase subunit: Za10_0539; acetyl-CoA carboxylase carboxyl transferase subunit alpha: Za10_0659; acetyl-CoA carboxylase carboxyl transferase subunit beta: Za10_0674; acetyl-CoA carboxylase biotin carboxyl carrier protein: Za10_0538.
2) Malonyl-CoA => Malonyl-[acyl-carrier protein]. Malonyl-CoA + Acyl-carrier protein <=> CoA + Malonyl-[acyl-carrier protein] (R01626, EC 2.3.1.39). Catalysed by [acyl-carrier-protein] S-malonyltransferase: Za10_0110.
3) From the substrate of step 1: Acetyl-CoA => Acetyl-[acyl-carrier protein]. Reaction R01624. No gene is listed for this step.
4) Acetyl-[acyl-carrier protein] + Malonyl-[acyl-carrier protein] => Acetoacetyl-[acp]. Reaction R04355 (Za10_0063), as in step 1 of module M00083.
Alternative to steps 3-4: Acetyl-CoA + Malonyl-[acyl-carrier protein] => Acetoacetyl-[acp]. Acetyl-CoA + Malonyl-[acyl-carrier protein] <=> Acetoacetyl-[acp] + CoA + CO2 (R10707, EC 2.3.1.180). Catalysed by 3-oxoacyl-[acyl-carrier-protein] synthase III: Za10_1245.

[Further reactions]
Palmitoyl-CoA => trans-Hexadec-2-enoyl-CoA. Palmitoyl-CoA + FAD <=> trans-Hexadec-2-enoyl-CoA + FADH2 (R01279, EC 1.3.8.7). Catalysed by acyl-CoA dehydrogenase: Za10_0769.
Tetradecanoyl-CoA => trans-Tetradec-2-enoyl-CoA. Tetradecanoyl-CoA + FAD <=> trans-Tetradec-2-enoyl-CoA + FADH2 (R03990, EC 1.3.8.7). Catalysed by acyl-CoA dehydrogenase: Za10_0769.
Lauroyl-CoA => 2-trans-Dodecenoyl-CoA. Lauroyl-CoA + FAD <=> 2-trans-Dodecenoyl-CoA + FADH2 (R03857, EC 1.3.8.7). Catalysed by acyl-CoA dehydrogenase: Za10_0769.
Decanoyl-CoA => trans-Dec-2-enoyl-CoA. Decanoyl-CoA + FAD <=> trans-Dec-2-enoyl-CoA + FADH2 (R04754, EC 1.3.8.7). Catalysed by acyl-CoA dehydrogenase: Za10_0769.
Octanoyl-CoA => trans-Oct-2-enoyl-CoA. Octanoyl-CoA + FAD <=> trans-Oct-2-enoyl-CoA + FADH2 (R03777, EC 1.3.8.7). Catalysed by acyl-CoA dehydrogenase: Za10_0769.
Hexanoyl-CoA => trans-Hex-2-enoyl-CoA. Hexanoyl-CoA + FAD <=> trans-Hex-2-enoyl-CoA + FADH2 (R04751, EC 1.3.8.7). Catalysed by acyl-CoA dehydrogenase: Za10_0769.
Butanoyl-CoA <=> Crotonoyl-CoA. Butanoyl-CoA + FAD <=> FADH2 + Crotonoyl-CoA (R01175, EC 1.3.8.7). Catalysed by acyl-CoA dehydrogenase: Za10_0769.
Hexadecanoyl-[acp] => 3-Oxostearoyl-[acp]. Hexadecanoyl-[acp] + Malonyl-[acyl-carrier protein] <=> 3-Oxostearoyl-[acp] + Acyl-carrier protein + CO2 (R07762, EC 2.3.1.179). Catalysed by 3-oxoacyl-[acyl-carrier-protein] synthase II: Za10_0063.
3-Oxostearoyl-[acp] => (3R)-3-Hydroxyoctadecanoyl-[acyl-carrier protein]. 3-Oxostearoyl-[acp] + NADPH + H+ <=> (3R)-3-Hydroxyoctadecanoyl-[acyl-carrier protein] + NADP+ (R07763, EC 1.1.1.100). Catalysed by 3-oxoacyl-[acyl-carrier protein] reductase: Za10_0111, Za10_1883.
(3R)-3-Hydroxyoctadecanoyl-[acyl-carrier protein] => (2E)-Octadecenoyl-[acp]. (3R)-3-Hydroxyoctadecanoyl-[acyl-carrier protein] <=> (2E)-Octadecenoyl-[acp] + H2O (R07764, EC 2.3.1.-, 4.2.1.-). Catalysed by 3-hydroxyacyl-[acyl-carrier-protein] dehydratase: Za10_0180.
(2E)-Octadecenoyl-[acp] => Octadecanoyl-[acyl-carrier protein]. (2E)-Octadecenoyl-[acp] + NADH + H+ <=> Octadecanoyl-[acyl-carrier protein] + NAD+ (R07765, EC 1.3.1.9). Catalysed by enoyl-[acyl-carrier protein] reductase I: Za10_1527; enoyl-[acyl-carrier protein] reductase II: Za10_1565.

[Modules complete in this genome]
Fatty acid biosynthesis, initiation (M00082)
Fatty acid biosynthesis, elongation (M00083)
